One subsystem of Synechocystis sp. PCC 6803 (cnapy-org/metabolic-pathway-maps), a genome-scale metabolic model of Synechocystis sp. PCC 6803: 28 reactions and 23 genes.

1. Hexokinase (D-glucose:ATP), EC 2.7.1.1, 2.7.1.2
   ATP + D-Glucose → ADP + D-Glucose 6-phosphate + H+  (cytosol)
   Genes: glk

2. Glucose-6-phosphate isomerase, EC 5.3.1.9
   D-Glucose 6-phosphate ⇌ D-Fructose 6-phosphate  (cytosol)
   Genes: pgi

3. Phosphofructokinase, EC 2.7.1.11
   ATP + D-Fructose 6-phosphate → ADP + D-Fructose 1,6-bisphosphate + H+  (cytosol)
   Genes: pfkA or pfkA

4. Fructose-bisphosphate aldolase, EC 4.1.2.13
   D-Fructose 1,6-bisphosphate ⇌ Dihydroxyacetone phosphate + Glyceraldehyde 3-phosphate  (cytosol)
   Genes: fda or cbbA

5. Sedoheptulose 1,7-bisphosphate D-glyceraldehyde-3-phosphate-lyase, EC 4.1.2, 4.1.2.13
   Sedoheptulose 1,7-bisphosphate ⇌ Dihydroxyacetone phosphate + D-Erythrose 4-phosphate  (cytosol)
   Genes: fda or cbbA

6. Triose-phosphate isomerase, EC 5.3.1.1
   Dihydroxyacetone phosphate ⇌ Glyceraldehyde 3-phosphate  (cytosol)
   Genes: tpi

7. Glyceraldehyde-3-phosphate dehydrogenase, EC 1.2.1.12, 1.2.1.59
   Glyceraldehyde 3-phosphate + NAD+ + Phosphate → 3-Phospho-D-glyceroyl phosphate + H+ + NADH  (cytosol)
   Genes: gap1

8. Diphosphoglyceromutase, EC 5.4.2.4
   3-Phospho-D-glyceroyl phosphate ⇌ 2 3 Disphospho D glycerate + H+  (cytosol)
   Genes: yibO

9. Phosphoglycerate kinase, EC 2.7.2.3
   3-Phospho-D-glycerate + ATP ⇌ 3-Phospho-D-glyceroyl phosphate + ADP  (cytosol)
   Genes: pgk

10. Fructose-bisphosphatase, EC 3.1.3.11
   D-Fructose 1,6-bisphosphate + H2O → D-Fructose 6-phosphate + Phosphate  (cytosol)
   Genes: fbp or glpX

11. Glucose 6 phosphate isomerase, EC 5.3.1.9
   Beta D glucose 6 phosphate ⇌ D-Fructose 6-phosphate  (cytosol)
   Genes: pgi

12. Phosphoglucomutase, EC 5.4.2.2, 5.4.2.5, 5.4.2.8
   D-Glucose 1-phosphate ⇌ D-Glucose 6-phosphate  (cytosol)
   Genes: pgm or sll1758

13. Glucokinase
   ATP + D-Glucose → ADP + Beta D glucose 6 phosphate + H+  (cytosol)
   Genes: glk

14. Alcohol dehydrogenase (ethanol, NADP), EC 1.1.1.1, 1.1.1.184, 1.1.1.2
   Ethanol + NADP+ ⇌ Acetaldehyde + H+ + NADPH  (cytosol)
   Genes: slr0942

15. Aldehyde dehydrogenase (acetaldehyde, NAD), EC 1.2.1.3, 1.2.1.5
   Acetaldehyde + H2O + NAD+ ⇌ Acetate + 2 H+ + NADH  (cytosol)
   Genes: slr0091

16. Acetyl-CoA synthetase, EC 6.2.1.1
   Acetate + ATP + CoA → Acetyl-CoA + AMP + Diphosphate  (cytosol)
   Genes: acs

17. Pyruvate dehydrogenase (dihydrolipoamide) reversible, EC 2.3.1.12, 2.3.1.168
   S-Acetyldihydrolipoamide + CoA ⇌ Acetyl-CoA + Dihydrolipoamide  (cytosol)
   Genes: odhB

18. Pyruvate dehydrogenase (dihydrolipoamide dehydrogenase) reversible, EC 1.8.1, 1.8.1.4
   Dihydrolipoamide + NAD+ ⇌ H+ + Lipoamide + NADH  (cytosol)
   Genes: phdD

19. Pyruvate dehydrogenase (lipoamide), EC 1.2.4.1
   H+ + Lipoamide + Pyruvate → S-Acetyldihydrolipoamide + CO2  (cytosol)
   Genes: pdhB

20. Enolase, EC 4.2.1.11
   D-Glycerate 2-phosphate ⇌ H2O + Phosphoenolpyruvate  (cytosol)
   Genes: eno

21. Pyruvate kinase, EC 2.7.1.40
   ADP + H+ + Phosphoenolpyruvate → ATP + Pyruvate  (cytosol)
   Genes: pykF or pykF

22. Pyruvate kinase(2), EC 2.7.1.40
   H+ + Phosphoenolpyruvate + UDP → Pyruvate + UTP  (cytosol)
   Genes: pykF or pykF

23. Pyruvate kinase(3), EC 2.7.1.40
   GDP + H+ + Phosphoenolpyruvate → GTP + Pyruvate  (cytosol)
   Genes: pykF or pykF

24. Pyruvate kinase(4), EC 2.7.1.40
   CDP + H+ + Phosphoenolpyruvate → CTP + Pyruvate  (cytosol)
   Genes: pykF or pykF

25. Pyruvate kinase(5), EC 2.7.1.40
   H+ + IDP + Phosphoenolpyruvate → ITP + Pyruvate  (cytosol)
   Genes: pykF or pykF

26. Phosphofructokinase, EC 2.7.1.11, 2.7.1.144, 2.7.1.56
   ATP + D-Tagatose 6-phosphate → ADP + H+ + D-Tagatose 1,6-biphosphate  (cytosol)
   Genes: pfkA

27. Phosphoglycerate mutase, EC 5.4.2.1, 5.4.2.11, 5.4.2.12
   D-Glycerate 2-phosphate ⇌ 3-Phospho-D-glycerate  (cytosol)
   Genes: yibO or gpmB or ntcB

28. Phosphofructokinase (s7p), EC 2.7.1, 2.7.1.11
   ATP + Sedoheptulose 7-phosphate → ADP + H+ + Sedoheptulose 1,7-bisphosphate  (cytosol)
   Genes: pfkA

Genes: glk, acs, slr0942, slr0091, yibO, eno, fda, cbbA, fbp, glpX, gap1, pdhB, odhB, phdD, pfkA, pgi, pgk, gpmB, ntcB, pgm, sll1758, pykF, tpi

Subsystem: Glycolysis/Gluconeogenesis